One subsystem of Model Exported from COBRA Toolbox (emilpaulitz/PCM), a genome-scale metabolic model of an organism or community that the file does not name: 4 reactions and 4 genes.

- Adenosine 5-triphosphate + Glutamate + Ammonia + 1.55063 prot_G01407 => Adenosine 5-diphosphate + Orthophosphate + Glutamine + H+, proton in the chloroplast. Gln synthetase (EC 6.3.1.2), encoded by ATSus_1_5G35820.
- alpha-Ketoglutarate, 2-Oxoglutarate + Glutamine + 2 H+, proton + 2 Reduced ferredoxin + 0.30047 prot_G00594 => 2 Glutamate + 2 Oxidized ferredoxin in the chloroplast. L-glutamate:ferredoxin oxidoreductase (transaminating) (EC 1.4.7.1), encoded by ATSus_1_2G40180.
- alpha-Ketoglutarate, 2-Oxoglutarate + Glutamine + 2 H+, proton + 2 Reduced ferredoxin + 0.298901 prot_G01445 => 2 Glutamate + 2 Oxidized ferredoxin in the chloroplast. L-glutamate:ferredoxin oxidoreductase (transaminating) (EC 1.4.7.1), encoded by ATSus_1_5G13010.
- alpha-Ketoglutarate, 2-Oxoglutarate + Glutamine + 2 H+, proton + 2 Reduced ferredoxin + 0.409623 prot_G01247 => 2 Glutamate + 2 Oxidized ferredoxin in the chloroplast. L-glutamate:ferredoxin oxidoreductase (transaminating) (EC 1.4.7.1), encoded by ATSus_1_5G52260.

Subsystem: MetaCyc:ammonia assimilation cycle II